# Metabolic pathways - Pseudomonas juntendi (part 7 of 9)
KEGG pathway pju01100
Organism: Pseudomonas juntendi (Prokaryotes > Bacteria > other Gammaproteobacteria > Pseudomonas)
Genes are placed on KEGG's reference pathway by orthology. The organism may not use every step.

[Further reactions]
  Oxaloacetate <=> Pyruvate. Oxaloacetate <=> Pyruvate + CO2 (R00217, EC 4.1.1.112). Catalysed by oxaloacetate decarboxylase: L1P09_20185.
  Pyruvate <=> (S)-Lactate. (S)-Lactate + 2 Ferricytochrome c <=> Pyruvate + 2 Ferrocytochrome c + 2 H+ (R00196, EC 1.1.2.3). Catalysed by L-lactate dehydrogenase (cytochrome): lldD (L1P09_21800).
  Acetate <=> Acetyl adenylate. ATP + Acetate <=> Diphosphate + Acetyl adenylate (R00316, EC 6.2.1.1). Catalysed by acetyl-CoA synthetase: L1P09_09370, acs.
  Acetyl adenylate <=> Acetyl-CoA. Acetyl adenylate + CoA <=> AMP + Acetyl-CoA (R00236, EC 6.2.1.1). Catalysed by acetyl-CoA synthetase: L1P09_09370, acs.
  Acetaldehyde <=> Acetate. Acetaldehyde + NAD+ + H2O <=> Acetate + NADH + H+ (R00710, EC 1.2.1.3). Catalysed by aldehyde dehydrogenase (NAD+): L1P09_15230.
  Acetaldehyde <=> Acetate. Acetaldehyde + NADP+ + H2O <=> Acetate + NADPH + H+ (R00711, EC 1.2.1.-). Catalysed by aldehyde dehydrogenase: L1P09_02620, L1P09_12015.
  D-Ribose 1,5-bisphosphate <=> 5-Phospho-alpha-D-ribose 1-diphosphate. D-Ribose 1,5-bisphosphate + ATP <=> 5-Phospho-alpha-D-ribose 1-diphosphate + ADP (R06836, EC 2.7.4.23). Catalysed by ribose 1,5-bisphosphokinase: phnN (L1P09_17575).
  Pyruvate <=> Acetyl-CoA. Pyruvate + CoA + NAD+ <=> Acetyl-CoA + CO2 + NADH + H+ (R00209, EC 1.2.1.104). Catalysed by pyruvate dehydrogenase E1 component: aceE (L1P09_01570); dihydrolipoyl dehydrogenase: lpdA; pyruvate dehydrogenase E2 component (dihydrolipoyllysine-residue acetyltransferase): aceF (L1P09_01565), L1P09_02665.
  Pyruvate <=> (R)-Lactate. (R)-Lactate + Acceptor <=> Pyruvate + Reduced acceptor (R00297, EC 1.1.99.6). Catalysed by D-lactate dehydrogenase: L1P09_11490, L1P09_21805.
  Pyruvate <=> (R)-Lactate. (R)-Lactate + NAD+ <=> Pyruvate + NADH + H+ (R00704, EC 1.1.1.28). Catalysed by D-lactate dehydrogenase: L1P09_05520.
  Pyruvate <=> L-Cysteine. L-Cysteine + H2O <=> Hydrogen sulfide + Pyruvate + Ammonia (R00782, EC 4.4.1.1). Catalysed by cystathionine gamma-lyase: L1P09_18240.
  L-Cystine <=> Thiocysteine. L-Cystine + H2O <=> Pyruvate + Ammonia + Thiocysteine (R02408, EC 4.4.1.1). Catalysed by cystathionine gamma-lyase: L1P09_18240.
  D-Alanine <=> D-Alanyl-D-alanine. ATP + 2 D-Alanine <=> ADP + Orthophosphate + D-Alanyl-D-alanine (R01150, EC 6.3.2.4). Catalysed by D-alanine-D-alanine ligase: L1P09_20600.
  Pyruvate <=> Mercaptopyruvate. Mercaptopyruvate + Thioredoxin <=> Hydrogen sulfide + Pyruvate + Thioredoxin disulfide (R03105, EC 2.8.1.2). Catalysed by thiosulfate/3-mercaptopyruvate sulfurtransferase: L1P09_22730, L1P09_23810.
  Pyruvate <=> Acetate. Pyruvate + Ubiquinone + H2O <=> Acetate + Ubiquinol + CO2 (R03145, EC 1.2.5.1). Catalysed by pyruvate dehydrogenase (quinone): L1P09_11010.
  L-Cysteine + [Enzyme]-cysteine <=> [Enzyme]-S-sulfanylcysteine. [Enzyme]-cysteine + L-Cysteine <=> [Enzyme]-S-sulfanylcysteine + L-Alanine (R07460, EC 2.8.1.7). Catalysed by cysteine desulfurase: L1P09_04050, L1P09_14875.
  Phosphoenolpyruvate <=> Pyruvate. Nucleoside triphosphate + Pyruvate <=> NDP + Phosphoenolpyruvate (R02320, EC 2.7.1.40). Catalysed by pyruvate kinase: pyk.
  Oxaloacetate <=> L-Aspartate. L-Aspartate + H2O + Oxygen <=> Oxaloacetate + Ammonia + Hydrogen peroxide (R00357, EC 1.4.3.16). Catalysed by L-aspartate oxidase: nadB.
  Glyoxylate <=> Glycolate. Glycolate + NAD+ <=> Glyoxylate + NADH + H+ (R00717, EC 1.1.1.29). Catalysed by glycerate dehydrogenase: L1P09_03665.
  2-Oxoglutarate <=> Succinyl-CoA. 2-Oxoglutarate + CoA + NAD+ <=> Succinyl-CoA + CO2 + NADH + H+ (R08549, EC 1.2.1.105). Catalysed by 2-oxoglutarate dehydrogenase E1 component: L1P09_16535; dihydrolipoyl dehydrogenase: lpdA; 2-oxoglutarate dehydrogenase E2 component (dihydrolipoamide succinyltransferase): odhB.
  D-Glutamate <=> D-Glutamine. D-Glutamine + H2O <=> D-Glutamate + Ammonia (R01579, EC 3.5.1.2, 3.5.1.38). Catalysed by glutaminase: glsB; glutamin-(asparagin-)ase: L1P09_10010.
  2-Methylpropanoyl-CoA <=> 2-Methylprop-2-enoyl-CoA. 2-Methylpropanoyl-CoA + Acceptor <=> 2-Methylprop-2-enoyl-CoA + Reduced acceptor (R02661, EC 1.3.8.1, 1.3.8.7). Catalysed by butyryl-CoA dehydrogenase: L1P09_09385; acyl-CoA dehydrogenase: L1P09_13010, L1P09_14865.
  2-Methylprop-2-enoyl-CoA <=> (S)-3-Hydroxyisobutyryl-CoA. 2-Methylprop-2-enoyl-CoA + H2O <=> (S)-3-Hydroxyisobutyryl-CoA (R04224, EC 4.2.1.17). Catalysed by enoyl-CoA hydratase: L1P09_09390; 3-hydroxyacyl-CoA dehydrogenase / enoyl-CoA hydratase / 3-hydroxybutyryl-CoA epimerase / enoyl-CoA isomerase: fadB.
  (S)-3-Hydroxyisobutyrate <=> (S)-Methylmalonate semialdehyde. (S)-3-Hydroxyisobutyrate + NAD+ <=> (S)-Methylmalonate semialdehyde + NADH + H+ (R05066, EC 1.1.1.31). Catalysed by 3-hydroxyisobutyrate dehydrogenase: mmsB (L1P09_21415).
  (S)-Methylmalonate semialdehyde <=> Propanoyl-CoA. (S)-Methylmalonate semialdehyde + CoA + NAD+ <=> Propanoyl-CoA + CO2 + NADH + H+ (R00935, EC 1.2.1.27). Catalysed by malonate-semialdehyde dehydrogenase (acetylating) / methylmalonate-semialdehyde dehydrogenase: L1P09_02885, L1P09_21420.
  (S)-Methylmalonate semialdehyde <=> Methylmalonate. (S)-Methylmalonate semialdehyde + NAD+ + H2O <=> Methylmalonate + NADH + H+ (R03869, EC 1.2.1.3). Catalysed by aldehyde dehydrogenase (NAD+): L1P09_15230.
  (S)-Methylmalonate semialdehyde <=> L-3-Aminoisobutanoate. L-Alanine + (S)-Methylmalonate semialdehyde <=> Pyruvate + L-3-Aminoisobutanoate (R04187, EC 2.6.1.18). Catalysed by beta-alanine--pyruvate transaminase: L1P09_02880.
  2-Methylpropanoyl-CoA <=> [Dihydrolipoyllysine-residue (2-methylpropanoyl)transferase] S-(2-methylpropanoyl)dihydrolipoyllysine. 2-Methylpropanoyl-CoA + Enzyme N6-(dihydrolipoyl)lysine <=> CoA + [Dihydrolipoyllysine-residue (2-methylpropanoyl)transferase] S-(2-methylpropanoyl)dihydrolipoyllysine (R02662, EC 2.3.1.168). Catalysed by 2-oxoisovalerate dehydrogenase E2 component (dihydrolipoyl transacylase): L1P09_17555.
  D-Phenylalanine <=> Phenylpyruvate. D-Phenylalanine + H2O + Quinone <=> Phenylpyruvate + Ammonia + Hydroquinone (R01374, EC 1.4.5.1). Catalysed by D-amino-acid dehydrogenase: dadA (L1P09_24590).
  Phenylpyruvate <=> 2-Hydroxyphenylacetate. Phenylpyruvate + Oxygen <=> 2-Hydroxyphenylacetate + CO2 (R01372, EC 1.13.11.27). Catalysed by 4-hydroxyphenylpyruvate dioxygenase: hppD.
  2-Phenylacetamide <=> Phenylacetic acid. 2-Phenylacetamide + H2O <=> Phenylacetic acid + Ammonia (R02540, EC 3.5.1.4). Catalysed by amidase: L1P09_13515, L1P09_14140.
  3-Fumarylpyruvate <=> Fumarate + Pyruvate. 3-Fumarylpyruvate + H2O <=> Fumarate + Pyruvate (R01085, EC 3.7.1.20). Catalysed by fumarylpyruvate hydrolase: L1P09_05815.
  L-Phenylalanine <=> 2-Phenylacetamide. L-Phenylalanine + Oxygen <=> 2-Phenylacetamide + CO2 (R00698, EC 1.11.1.21). Catalysed by catalase-peroxidase: katG (L1P09_10545).
  L-Phenylalanine <=> Phenethylamine. L-Phenylalanine <=> Phenethylamine + CO2 (R00699, EC 4.1.1.28). Catalysed by aromatic-L-amino-acid/L-tryptophan decarboxylase: L1P09_10780.
  L-Phenylalanine <=> L-Tyrosine. Tetrahydrobiopterin + L-Phenylalanine + Oxygen <=> Dihydrobiopterin + L-Tyrosine + H2O (R01795, EC 1.14.16.1). Catalysed by phenylalanine-4-hydroxylase: phhA (L1P09_17720).
  Mandelonitrile <=> Prunasin. Prunasin + H2O <=> Mandelonitrile + D-Glucose (R02558, EC 3.2.1.21). Catalysed by beta-glucosidase: bglX (L1P09_20100).
  Prunasin <=> Amygdalin. Prunasin + D-Glucose <=> Amygdalin + H2O (R02985, EC 3.2.1.21). Catalysed by beta-glucosidase: bglX.
  Quercetin <=> Isoquercitrin. Isoquercitrin + H2O <=> Quercetin + beta-D-Glucose (R13065, EC 3.2.1.21). Catalysed by beta-glucosidase: bglX.
  Feruloyl-CoA <=> 4-Hydroxy-3-methoxyphenyl-beta-hydroxypropanoyl-CoA. Feruloyl-CoA + H2O <=> 4-Hydroxy-3-methoxyphenyl-beta-hydroxypropanoyl-CoA (R05772, EC 4.1.2.61). Catalysed by feruloyl-CoA hydratase/lyase: L1P09_10205.
  4-Hydroxy-3-methoxyphenyl-beta-hydroxypropanoyl-CoA <=> 4-Hydroxy-3-methoxy-benzaldehyde. 4-Hydroxy-3-methoxyphenyl-beta-hydroxypropanoyl-CoA <=> 4-Hydroxy-3-methoxy-benzaldehyde + Acetyl-CoA (R05773, EC 4.1.2.61). Catalysed by feruloyl-CoA hydratase/lyase: L1P09_10205.
  4-Hydroxy-3-methoxy-benzaldehyde <=> Vanillate. 4-Hydroxy-3-methoxy-benzaldehyde + NAD+ + H2O <=> Vanillate + NADH + H+ (R05699, EC 1.2.1.67). Catalysed by vanillin dehydrogenase: L1P09_10210.
  Ferulate <=> Feruloyl-CoA. Ferulate + CoA + ATP <=> Feruloyl-CoA + Products of ATP breakdown (R05744, EC 6.2.1.34). Catalysed by trans-feruloyl-CoA synthase: L1P09_10215.
  4-Coumaryl alcohol <=> p-Hydroxyphenyl lignin (R04007, EC 1.11.1.21). Catalysed by catalase-peroxidase: katG.
  Coniferyl alcohol <=> Guaiacyl lignin (R02596, EC 1.11.1.21). Catalysed by catalase-peroxidase: katG.
  Sinapyl alcohol <=> Syringyl lignin (R03919, EC 1.11.1.21). Catalysed by catalase-peroxidase: katG.
  Itaconate <=> Itaconyl-CoA. ATP + Itaconate + CoA <=> ADP + Orthophosphate + Itaconyl-CoA (R02404, EC 6.2.1.5). Catalysed by succinyl-CoA synthetase alpha subunit: sucD; succinyl-CoA synthetase beta subunit: sucC.
  GTP <=> GMP. GTP + H2O <=> GMP + Diphosphate (R00426, EC 3.6.1.9). Catalysed by nucleoside triphosphate diphosphatase: mazG.
  GTP <=> Guanosine 3'-diphosphate 5'-triphosphate. ATP + GTP <=> AMP + Guanosine 3'-diphosphate 5'-triphosphate (R00429, EC 2.7.6.5). Catalysed by GTP pyrophosphokinase: relA (L1P09_05550); GTP diphosphokinase / guanosine-3',5'-bis(diphosphate) 3'-diphosphatase: spoT (L1P09_24740).
  Guanosine 3'-diphosphate 5'-triphosphate <=> Guanosine 3',5'-bis(diphosphate). Guanosine 3'-diphosphate 5'-triphosphate + H2O <=> Guanosine 3',5'-bis(diphosphate) + Orthophosphate (R03409, EC 3.6.1.11, 3.6.1.40). Catalysed by exopolyphosphatase / guanosine-5'-triphosphate,3'-diphosphate pyrophosphatase: ppx (L1P09_24255).
  Guanosine 3',5'-bis(diphosphate) <=> GDP. Guanosine 3',5'-bis(diphosphate) + H2O <=> GDP + Diphosphate (R00336, EC 3.1.7.2). Catalysed by GTP diphosphokinase / guanosine-3',5'-bis(diphosphate) 3'-diphosphatase: spoT.
  GDP <=> GTP. GTP + Pyruvate <=> GDP + Phosphoenolpyruvate (R00430, EC 2.7.1.40). Catalysed by pyruvate kinase: pyk.
  GTP <=> 3',5'-Cyclic GMP. GTP <=> 3',5'-Cyclic GMP + Diphosphate (R00434, EC 4.6.1.1). Catalysed by adenylate cyclase, class 1: L1P09_24280.
  Guanine <=> GMP. GMP + Diphosphate <=> Guanine + 5-Phospho-alpha-D-ribose 1-diphosphate (R01229, EC 2.4.2.22, 2.4.2.8). Catalysed by hypoxanthine phosphoribosyltransferase: L1P09_03595; xanthine phosphoribosyltransferase: L1P09_24565.
  Xanthine <=> Xanthosine 5'-phosphate. Xanthosine 5'-phosphate + Diphosphate <=> Xanthine + 5-Phospho-alpha-D-ribose 1-diphosphate (R02142, EC 2.4.2.22, 2.4.2.8). Catalysed by hypoxanthine phosphoribosyltransferase: L1P09_03595; xanthine phosphoribosyltransferase: L1P09_24565.
  Xanthosine 5'-phosphate <=> Xanthosine. Xanthosine 5'-phosphate + H2O <=> Xanthosine + Orthophosphate (R02719, EC 3.1.3.5). Catalysed by 5'/3'-nucleotidase: surE.
  Xanthosine <=> Xanthine. Xanthosine + Orthophosphate <=> Xanthine + alpha-D-Ribose 1-phosphate (R02297, EC 2.4.2.1). Catalysed by purine/pyrimidine-nucleoside phosphorylase: L1P09_16825.
  dGTP <=> dGMP. dGTP + H2O <=> dGMP + Diphosphate (R01855, EC 3.6.1.-). Catalysed by XTP/dITP diphosphohydrolase: rdgB (L1P09_23720).
  dGTP <=> Deoxyguanosine. dGTP + H2O <=> Deoxyguanosine + Triphosphate (R01856, EC 3.1.5.1). Catalysed by dGTPase: L1P09_07465.
  Deoxyguanosine <=> dGMP. dGMP + H2O <=> Deoxyguanosine + Orthophosphate (R01968, EC 3.1.3.5). Catalysed by 5'/3'-nucleotidase: surE.
  Dihydrofolate <=> Folate. Dihydrofolate + NAD+ <=> Folate + NADH + H+ (R02235, EC 1.5.1.3). Catalysed by dihydrofolate reductase: L1P09_23875; dihydrofolate reductase (trimethoprim resistance protein): dfrA27.
  Folate <=> Tetrahydrofolate. Tetrahydrofolate + 2 NAD+ <=> Folate + 2 NADH + 2 H+ (R00937, EC 1.5.1.3). Catalysed by dihydrofolate reductase: L1P09_23875; dihydrofolate reductase (trimethoprim resistance protein): dfrA27.
  Tetrahydrofolate <=> 10-Formyltetrahydrofolate. 10-Formyltetrahydrofolate + H2O <=> Formate + Tetrahydrofolate (R00944, EC 3.5.1.10). Catalysed by formyltetrahydrofolate deformylase: purU (L1P09_01495), purU (L1P09_20295).
  Folinic acid <=> 5,10-Methenyltetrahydrofolate. ATP + Folinic acid + H+ <=> ADP + Orthophosphate + 5,10-Methenyltetrahydrofolate (R02301, EC 6.3.3.2). Catalysed by 5-formyltetrahydrofolate cyclo-ligase: L1P09_24205.
  Tetrahydrofolate <=> 10-Formyltetrahydrofolate. L-Methionyl-tRNA + 10-Formyltetrahydrofolate <=> Tetrahydrofolate + N-Formylmethionyl-tRNA (R03940, EC 2.1.2.9). Catalysed by methionyl-tRNA formyltransferase: fmt (L1P09_00115).
  Tetrahydrofolate <=> 5,10-Methenyltetrahydrofolate. 5'-Phosphoribosylglycinamide + 5,10-Methenyltetrahydrofolate + H2O <=> 5'-Phosphoribosyl-N-formylglycinamide + Tetrahydrofolate (R04326, EC 2.1.2.2). Catalysed by phosphoribosylglycinamide formyltransferase 1: purN.
  Folate <=> Tetrahydrofolate. Tetrahydrofolate + 2 NADP+ <=> Folate + 2 NADPH + 2 H+ (R00940, EC 1.5.1.3). Catalysed by dihydrofolate reductase: L1P09_23875; dihydrofolate reductase (trimethoprim resistance protein): dfrA27.
  Dihydrofolate <=> Folate. Dihydrofolate + NADP+ <=> Folate + NADPH + H+ (R02236, EC 1.5.1.3). Catalysed by dihydrofolate reductase: L1P09_23875; dihydrofolate reductase (trimethoprim resistance protein): dfrA27.
  Thiosulfate <=> Sulfite. Thiosulfate + Cyanide ion <=> Sulfite + Thiocyanate (R01931, EC 2.8.1.1). Catalysed by thiosulfate/3-mercaptopyruvate sulfurtransferase: L1P09_22730, L1P09_23810; thiosulfate sulfurtransferase: glpE (L1P09_01870).
  P1,P4-Bis(5'-adenosyl)tetraphosphate <=> ADP. P1,P4-Bis(5'-adenosyl)tetraphosphate + H2O <=> 2 ADP (R00125, EC 3.6.1.41). Catalysed by bis(5'-nucleosyl)-tetraphosphatase (symmetrical): L1P09_01875.
  AMP <=> Adenine. AMP + H2O <=> Adenine + D-Ribose 5-phosphate (R00182, EC 3.2.2.4). Catalysed by AMP nucleosidase: amn (L1P09_22065); pyrimidine/purine-5'-nucleotide nucleosidase: ppnN (L1P09_10580).
  Adenosine <=> Adenine. Adenosine + Orthophosphate <=> Adenine + alpha-D-Ribose 1-phosphate (R01561, EC 2.4.2.1). Catalysed by purine-nucleoside/S-methyl-5'-thioadenosine phosphorylase / adenosine deaminase: pgeF; purine/pyrimidine-nucleoside phosphorylase: L1P09_16825.
  AMP <=> Adenine. AMP + Diphosphate <=> Adenine + 5-Phospho-alpha-D-ribose 1-diphosphate (R00190, EC 2.4.2.7). Catalysed by adenine phosphoribosyltransferase: L1P09_16910.
  ATP <=> AMP. ATP + H2O <=> AMP + Diphosphate (R00087, EC 3.6.1.9). Catalysed by nucleoside triphosphate diphosphatase: mazG.
  ATP <=> 3',5'-Cyclic AMP. ATP <=> 3',5'-Cyclic AMP + Diphosphate (R00089, EC 4.6.1.1). Catalysed by adenylate cyclase, class 1: L1P09_24280.
  3',5'-Cyclic AMP <=> AMP. 3',5'-Cyclic AMP + H2O <=> AMP (R00191, EC 3.1.4.53). Catalysed by 3',5'-cyclic-AMP phosphodiesterase: cpdA (L1P09_22780).
  dATP <=> dADP. dATP + Pyruvate <=> dADP + Phosphoenolpyruvate (R01138, EC 2.7.1.40). Catalysed by pyruvate kinase: pyk.
  dADP <=> dAMP. ATP + dAMP <=> ADP + dADP (R01547, EC 2.7.4.3). Catalysed by adenylate kinase: adk.
  dAMP <=> Deoxyadenosine. dAMP + H2O <=> Deoxyadenosine + Orthophosphate (R02088, EC 3.1.3.5). Catalysed by 5'/3'-nucleotidase: surE.
  Methanesulfonic acid <=> Sulfite. Methanesulfonic acid + Reduced FMN + Oxygen <=> FMN + Sulfite + H2O + Formaldehyde (R10206, EC 1.14.14.34, 1.14.14.5). Catalysed by FMN reductase: ssuE (L1P09_00975); alkanesulfonate monooxygenase: ssuD (L1P09_00985).
  L-Methionine <=> Methanethiol. L-Methionine + H2O <=> Methanethiol + Ammonia + 2-Oxobutanoate (R00654, EC 4.4.1.11). Catalysed by methionine-gamma-lyase: L1P09_20755.
  L-Methionine <=> L-Methionine S-oxide. L-Methionine + Thioredoxin disulfide + H2O <=> L-Methionine S-oxide + Thioredoxin (R02025, EC 1.8.4.14). Catalysed by L-methionine (R)-S-oxide reductase: L1P09_18660.
  Cob(I)yrinate a,c diamide <=> Adenosyl cobyrinate a,c diamide. Cob(I)yrinate a,c diamide + ATP <=> Adenosyl cobyrinate a,c diamide + Triphosphate (R05220, EC 2.5.1.17). Catalysed by cob(I)alamin adenosyltransferase: L1P09_20555; cob(I)alamin adenosyltransferase: cobO.
  1-(5'-Phosphoribosyl)-5-amino-4-imidazolecarboxamide <=> 5-Amino-4-imidazolecarboxyamide. 1-(5'-Phosphoribosyl)-5-amino-4-imidazolecarboxamide + Diphosphate <=> 5-Amino-4-imidazolecarboxyamide + 5-Phospho-alpha-D-ribose 1-diphosphate (R04378, EC 2.4.2.7). Catalysed by adenine phosphoribosyltransferase: L1P09_16910.
  Hypoxanthine <=> Adenine. Adenine + H2O <=> Hypoxanthine + Ammonia (R01244, EC 3.5.4.2). Catalysed by adenine deaminase: L1P09_02855.
  IMP <=> Hypoxanthine. IMP + Diphosphate <=> Hypoxanthine + 5-Phospho-alpha-D-ribose 1-diphosphate (R01132, EC 2.4.2.8). Catalysed by hypoxanthine phosphoribosyltransferase: L1P09_03595.
  Dimethylallyl diphosphate <=> tRNA containing 6-isopentenyladenosine. Dimethylallyl diphosphate + tRNA adenine <=> Diphosphate + tRNA containing 6-isopentenyladenosine (R01122, EC 2.5.1.75). Catalysed by tRNA dimethylallyltransferase: miaA (L1P09_22670).
  3-Methyl-2-oxobutanoic acid <=> L-Valine. L-Valine + Pyruvate <=> 3-Methyl-2-oxobutanoic acid + L-Alanine (R01215, EC 2.6.1.66). Catalysed by alanine-synthesizing transaminase: L1P09_18685.
  3-Methyl-2-oxobutanoic acid <=> L-Valine. L-Valine + H2O + NAD+ <=> 3-Methyl-2-oxobutanoic acid + Ammonia + NADH + H+ (R01434, EC 1.4.1.9). Catalysed by leucine dehydrogenase: L1P09_21125.
  3-Methyl-2-oxobutanoic acid <=> [Dihydrolipoyllysine-residue (2-methylpropanoyl)transferase] S-(2-methylpropanoyl)dihydrolipoyllysine. 3-Methyl-2-oxobutanoic acid + Enzyme N6-(lipoyl)lysine <=> [Dihydrolipoyllysine-residue (2-methylpropanoyl)transferase] S-(2-methylpropanoyl)dihydrolipoyllysine + CO2 (R01701, EC 1.2.4.4). Catalysed by 2-oxoisovalerate dehydrogenase E1 component subunit alpha: L1P09_17545; 2-oxoisovalerate dehydrogenase E1 component subunit beta: L1P09_17550.
  2-Oxobutanoate <=> 2-(alpha-Hydroxypropyl)thiamine diphosphate. 2-Oxobutanoate + Thiamin diphosphate <=> 2-(alpha-Hydroxypropyl)thiamine diphosphate + CO2 (R10996, EC 1.2.4.4). Catalysed by 2-oxoisovalerate dehydrogenase E1 component subunit alpha: L1P09_17545; 2-oxoisovalerate dehydrogenase E1 component subunit beta: L1P09_17550.
  2-(alpha-Hydroxypropyl)thiamine diphosphate <=> Enzyme N6-(S-propyldihydrolipoyl)lysine. 2-(alpha-Hydroxypropyl)thiamine diphosphate + Enzyme N6-(lipoyl)lysine <=> Enzyme N6-(S-propyldihydrolipoyl)lysine + Thiamin diphosphate (R10997, EC 1.2.4.4). Catalysed by 2-oxoisovalerate dehydrogenase E1 component subunit alpha: L1P09_17545; 2-oxoisovalerate dehydrogenase E1 component subunit beta: L1P09_17550.
  (S)-3-Methyl-2-oxopentanoic acid <=> L-Isoleucine. L-Isoleucine + NAD+ + H2O <=> (S)-3-Methyl-2-oxopentanoic acid + Ammonia + NADH + H+ (R02196, EC 1.4.1.9). Catalysed by leucine dehydrogenase: L1P09_21125.
  (S)-3-Methyl-2-oxopentanoic acid <=> [Dihydrolipoyllysine-residue (2-methylpropanoyl)transferase] S-(2-methylbutanoyl)dihydrolipoyllysine. (S)-3-Methyl-2-oxopentanoic acid + Enzyme N6-(lipoyl)lysine <=> [Dihydrolipoyllysine-residue (2-methylpropanoyl)transferase] S-(2-methylbutanoyl)dihydrolipoyllysine + CO2 (R04225, EC 1.2.4.4). Catalysed by 2-oxoisovalerate dehydrogenase E1 component subunit alpha: L1P09_17545; 2-oxoisovalerate dehydrogenase E1 component subunit beta: L1P09_17550.
  (S)-2-Methylbutanoyl-CoA <=> [Dihydrolipoyllysine-residue (2-methylpropanoyl)transferase] S-(2-methylbutanoyl)dihydrolipoyllysine. (S)-2-Methylbutanoyl-CoA + Enzyme N6-(dihydrolipoyl)lysine <=> CoA + [Dihydrolipoyllysine-residue (2-methylpropanoyl)transferase] S-(2-methylbutanoyl)dihydrolipoyllysine (R03174, EC 2.3.1.168). Catalysed by 2-oxoisovalerate dehydrogenase E2 component (dihydrolipoyl transacylase): L1P09_17555.
  D-Fructose 1-phosphate <=> Glycerone phosphate. D-Fructose 1-phosphate <=> Glycerone phosphate + D-Glyceraldehyde (R02568, EC 4.1.2.13). Catalysed by fructose-bisphosphate aldolase, class II: fba.
  D-Fructose 1-phosphate <=> D-Fructose 1,6-bisphosphate. ATP + D-Fructose 1-phosphate <=> ADP + D-Fructose 1,6-bisphosphate (R13203, EC 2.7.1.56). Catalysed by 1-phosphofructokinase: pfkB (L1P09_03785).
  D-Fructose <=> D-Fructose 1-phosphate. Protein N(pi)-phospho-L-histidine + D-Fructose <=> Protein histidine + D-Fructose 1-phosphate (R03232, EC 2.7.1.202). Catalysed by fructose PTS system EIIBC or EIIC component: L1P09_03790.
  alpha-D-Glucose <=> beta-D-Glucose (R01602, EC 5.1.3.3). Catalysed by aldose 1-epimerase: L1P09_19280.
  beta-D-Glucose <=> beta-D-Glucose 6-phosphate. ATP + beta-D-Glucose <=> ADP + beta-D-Glucose 6-phosphate (R01600, EC 2.7.1.2). Catalysed by glucokinase: L1P09_04655.
  CTP <=> CMP. CTP + H2O <=> CMP + Diphosphate (R00515, EC 3.6.1.9, 3.6.1.-). Catalysed by nucleoside triphosphate diphosphatase: mazG; nucleoside triphosphate pyrophosphatase: L1P09_04325.
  CMP <=> Cytosine. CMP + H2O <=> Cytosine + D-Ribose 5-phosphate (R00510, EC 3.2.2.10). Catalysed by pyrimidine/purine-5'-nucleotide nucleosidase: ppnN.
  CMP <=> Cytidine. CMP + H2O <=> Cytidine + Orthophosphate (R00511, EC 3.1.3.5). Catalysed by 5'/3'-nucleotidase: surE.
  Uracil <=> Cytosine. Cytosine + H2O <=> Uracil + Ammonia (R00974, EC 3.5.4.1). Catalysed by cytosine/creatinine deaminase: codA (L1P09_13205).
  Cytidine <=> Cytosine. Cytidine + Orthophosphate <=> Cytosine + alpha-D-Ribose 1-phosphate (R02296, EC 2.4.2.2). Catalysed by purine/pyrimidine-nucleoside phosphorylase: L1P09_16825.
  CDP <=> CMP. ATP + CMP <=> ADP + CDP (R00512, EC 2.7.4.25). Catalysed by CMP/dCMP kinase: cmk (L1P09_06125).
  dCTP <=> dUTP. dCTP + H2O <=> dUTP + Ammonia (R02325, EC 3.5.4.13). Catalysed by dCTP deaminase: dcd (L1P09_19645).
  dUDP <=> dUMP. ATP + dUMP <=> ADP + dUDP (R02098, EC 2.7.4.9). Catalysed by dTMP kinase: tmk.
  L-Serine <=> Dehydroalanine. L-Serine <=> Dehydroalanine + H2O (R00590, EC 4.3.1.17). Catalysed by L-serine dehydratase: L1P09_01300, L1P09_04565, L1P09_13335; L-serine/L-threonine ammonia-lyase: L1P09_14150.
  L-Serine <=> 5,10-Methylenetetrahydromethanopterin. L-Serine + 5,6,7,8-Tetrahydromethanopterin <=> 5,10-Methylenetetrahydromethanopterin + Glycine + H2O (R09099, EC 2.1.2.1). Catalysed by glycine hydroxymethyltransferase: L1P09_01470, L1P09_03225.
  D-Glycerate <=> 2-Hydroxy-3-oxopropanoate. D-Glycerate + NAD+ <=> 2-Hydroxy-3-oxopropanoate + NADH + H+ (R01745, EC 1.1.1.60). Catalysed by 2-hydroxy-3-oxopropionate reductase: L1P09_17075.
  D-Glycerate <=> 2-Hydroxy-3-oxopropanoate. D-Glycerate + NADP+ <=> 2-Hydroxy-3-oxopropanoate + NADPH + H+ (R01747, EC 1.1.1.60). Catalysed by 2-hydroxy-3-oxopropionate reductase: L1P09_17075.
  N-Acetyl-D-glucosamine <=> N-Acetyl-alpha-D-glucosamine 1-phosphate. N-Acetyl-D-glucosamine + ATP <=> N-Acetyl-alpha-D-glucosamine 1-phosphate + ADP (R08968, EC 2.7.1.162, 2.7.1.-). Catalysed by N-acetylmuramate 1-kinase: L1P09_01905.
  Chitobiose <=> N-Acetyl-D-glucosamine. Chitobiose + H2O <=> 2 N-Acetyl-D-glucosamine (R00022, EC 3.2.1.52). Catalysed by beta-N-acetylhexosaminidase: nagZ (L1P09_07925).
  Uroporphyrinogen I <=> Coproporphyrinogen I. Uroporphyrinogen I <=> Coproporphyrinogen I + 4 CO2 (R04972, EC 4.1.1.37). Catalysed by uroporphyrinogen decarboxylase: hemE.
  Protoporphyrin <=> Magnesium protoporphyrin. ATP + Protoporphyrin + Magnesium cation + H2O <=> ADP + Orthophosphate + Magnesium protoporphyrin + 2 H+ (R03877, EC 6.6.1.1). Catalysed by magnesium chelatase subunit I: L1P09_13735.
  Heme <=> Heme O. Heme + H2O + trans,trans-Farnesyl diphosphate <=> Heme O + Diphosphate (R07411, EC 2.5.1.141). Catalysed by heme o synthase: cyoE (L1P09_00335), cyoE (L1P09_03915).
  Heme O <=> Heme A. Heme O + H2O + 2 Acceptor <=> Heme A + 2 Reduced acceptor (R07412, EC 1.17.99.9). Catalysed by heme a synthase: L1P09_00330.
  Hydroxyproline <=> L-1-Pyrroline-3-hydroxy-5-carboxylate. Hydroxyproline + NAD+ <=> L-1-Pyrroline-3-hydroxy-5-carboxylate + NADH + H+ (R03291, EC 1.5.1.2). Catalysed by pyrroline-5-carboxylate reductase: proC.
  Hydroxyproline <=> L-1-Pyrroline-3-hydroxy-5-carboxylate. Hydroxyproline + NADP+ <=> L-1-Pyrroline-3-hydroxy-5-carboxylate + NADPH + H+ (R03293, EC 1.5.1.2). Catalysed by pyrroline-5-carboxylate reductase: proC.
  alpha-D-Ribose 1-phosphate <=> D-Ribose 5-phosphate (R01057, EC 5.4.2.2). Catalysed by phosphoglucomutase: pgm; phosphomannomutase / phosphoglucomutase: L1P09_06165, L1P09_24680.
  UMP <=> UTP. UTP + H2O <=> UMP + Diphosphate (R00662, EC 3.6.1.9, 3.6.1.-). Catalysed by nucleoside triphosphate diphosphatase: mazG; nucleoside triphosphate pyrophosphatase: L1P09_04325; UTP pyrophosphatase: L1P09_22955.
  UMP <=> Uridine. UMP + H2O <=> Uridine + Orthophosphate (R00963, EC 3.1.3.5). Catalysed by 5'/3'-nucleotidase: surE.
  UMP <=> Uracil. UMP + Diphosphate <=> Uracil + 5-Phospho-alpha-D-ribose 1-diphosphate (R00966, EC 2.4.2.9). Catalysed by uracil phosphoribosyltransferase: upp (L1P09_03590); pyrimidine operon attenuation protein / uracil phosphoribosyltransferase: pyrR (L1P09_23150).
  UMP <=> Uracil. UMP + H2O <=> Uracil + D-Ribose 5-phosphate (R12955, EC 3.2.2.10). Catalysed by pyrimidine/purine-5'-nucleotide nucleosidase: ppnN.
  Riboflavin <=> FMN. FMN + H2O <=> Riboflavin + Orthophosphate (R00548, EC 3.1.3.102). Catalysed by FMN hydrolase / 5-amino-6-(5-phospho-D-ribitylamino)uracil phosphatase: L1P09_24325.
  Thiamin diphosphate <=> Thiamin monophosphate. Thiamin diphosphate + H2O <=> Thiamin monophosphate + Orthophosphate (R00615, EC 3.6.1.-). Catalysed by ribosome biogenesis GTPase / thiamine phosphate phosphatase: rsgA.
  Thiamin diphosphate <=> Thiamin triphosphate. Thiamin diphosphate + ADP <=> Thiamin triphosphate + AMP (R11319, EC 2.7.4.3). Catalysed by adenylate kinase: adk.
  Inositol 1-phosphate <=> myo-Inositol. Inositol 1-phosphate + H2O <=> myo-Inositol + Orthophosphate (R01185, EC 3.1.3.25). Catalysed by myo-inositol-1(or 4)-monophosphatase: suhB.
  Triacylated phosphatidyl-myo-inositol dimannoside <=> Triacylated phosphatidyl-myo-inositol trimannoside. GDP-D-mannose + Triacylated phosphatidyl-myo-inositol dimannoside <=> GDP + Triacylated phosphatidyl-myo-inositol trimannoside (R11994, EC 2.4.1.-). Catalysed by alpha-1,6-mannosyltransferase: L1P09_20280.
  Menaquinone <=> Menaquinol. Menaquinone + H+ + NADH <=> Menaquinol + NAD+ (R02964, EC 1.6.5.2). Catalysed by NAD(P)H dehydrogenase (quinone): wrbA (L1P09_05495).
  4-Hydroxybenzoate <=> 3,4-Dihydroxybenzoate. 4-Hydroxybenzoate + Oxygen + NADPH + H+ <=> 3,4-Dihydroxybenzoate + NADP+ + H2O (R01298, EC 1.14.13.2). Catalysed by p-hydroxybenzoate 3-monooxygenase: pobA (L1P09_13820), pobA (L1P09_15200).
  2-Polyprenyl-6-methoxyphenol <=> 2-Polyprenyl-6-methoxy-1,4-benzoquinone. 2-Polyprenyl-6-methoxyphenol + Oxygen <=> 2-Polyprenyl-6-methoxy-1,4-benzoquinone + H2O (R08773, EC 1.14.13.-). Catalysed by 2-octaprenyl-6-methoxyphenol hydroxylase: ubiH.
  2-Polyprenyl-6-methoxy-1,4-benzoquinone <=> 2-Polyprenyl-3-methyl-6-methoxy-1,4-benzoquinone. 2-Polyprenyl-6-methoxy-1,4-benzoquinone + S-Adenosyl-L-methionine <=> 2-Polyprenyl-3-methyl-6-methoxy-1,4-benzoquinone + S-Adenosyl-L-homocysteine (R08774). Catalysed by demethylmenaquinone methyltransferase / 2-methoxy-6-polyprenyl-1,4-benzoquinol methylase: ubiE.
  2-Polyprenyl-3-methyl-6-methoxy-1,4-benzoquinone <=> 2-Polyprenyl-3-methyl-5-hydroxy-6-methoxy-1,4-benzoquinone. 2-Polyprenyl-3-methyl-6-methoxy-1,4-benzoquinone + Reduced acceptor + Oxygen <=> 2-Polyprenyl-3-methyl-5-hydroxy-6-methoxy-1,4-benzoquinone + Acceptor + H2O (R08775, EC 1.14.13.-). Catalysed by 3-demethoxyubiquinol 3-hydroxylase: coq7.
  Links Ubiquinol and Ubiquinone. 2 Ubiquinol + Oxygen + 4 H+ <=> 2 Ubiquinone + 2 H2O + 4 H+ (R11325, EC 7.1.1.7). Catalysed by cytochrome bd ubiquinol oxidase subunit I: L1P09_21300; cytochrome bd ubiquinol oxidase subunit II: cydB (L1P09_21295).
  Links Ubiquinol and Ubiquinone. 2 Ubiquinol + Oxygen + 8 H+ <=> 2 Ubiquinone + 2 H2O + 8 H+ (R11335, EC 7.1.1.3). Catalysed by cytochrome o ubiquinol oxidase subunit II: cyoA (L1P09_03895); cytochrome o ubiquinol oxidase subunit I: cyoB (L1P09_03900).
  Carboxynorspermidine <=> Norspermidine. Carboxynorspermidine <=> Norspermidine + CO2 (R09082, EC 4.1.1.96). Catalysed by carboxynorspermidine decarboxylase: L1P09_14155.
  meso-2,6-Diaminoheptanedioate <=> UDP-N-acetylmuramoyl-L-alanyl-gamma-D-glutamyl-meso-2,6-diaminopimelate. ATP + UDP-N-acetylmuramoyl-L-alanyl-D-glutamate + meso-2,6-Diaminoheptanedioate <=> ADP + Orthophosphate + UDP-N-acetylmuramoyl-L-alanyl-gamma-D-glutamyl-meso-2,6-diaminopimelate (R02788, EC 6.3.2.13). Catalysed by UDP-N-acetylmuramoyl-L-alanyl-D-glutamate--2,6-diaminopimelate ligase: L1P09_20635.
